iHN637_Fructose (FrekMown/chemocobra): Oxidative Phosphorylation
Organism: an organism or community that the file does not name
3 reactions and 11 genes.
The model file names no subsystems; reactions are grouped by the subsystem or pathway that their identifiers have in BiGG, VMH, KEGG or MetaCyc, so a group may be only a fragment of its pathway.

1. ATP synthase (four protons for one ATP), EC 3.6.3.14
   ADP [cytosol] + 4 H+ [extracellular space] + Phosphate [cytosol] <-> ATP [cytosol] + H2O [cytosol] + 3 H+ [cytosol]
   Genes: (CLJU_RS01160 and CLJU_RS01165 and CLJU_RS01170) and (CLJU_RS01175 and CLJU_RS01180 and CLJU_RS01185 and CLJU_RS01190 and atpC [CLJU_RS01195]) and CLJU_RS01155

2. Calcium transport via ABC system, EC 3.6.3, 3.6.3.8
   ATP [cytosol] + Calcium [extracellular space] + H2O [cytosol] -> ADP [cytosol] + Calcium [cytosol] + H+ [cytosol] + Phosphate [cytosol]

3. Thioredoxin reductase (NADPH), EC 1.6.4.5, 1.8.1.9
   H+ + NADPH + Oxidized thioredoxin -> NADP+ + Reduced thioredoxin  (cytosol)
   Genes: CLJU_RS13735 or CLJU_RS19940

Genes: CLJU_RS01160, CLJU_RS01165, CLJU_RS01170, CLJU_RS01175, CLJU_RS01180, CLJU_RS01185, CLJU_RS01190, atpC, CLJU_RS01155, CLJU_RS13735, CLJU_RS19940